AGORA2 Cutibacterium acnes HL083PA2: Folate metabolism
Organism: Cutibacterium acnes HL083PA2
30 reactions and 31 genes.

1. 4-amino-4-deoxychorismate synthase (ADCS), EC 2.6.1.85
   chorismate + L-glutamine → 4-amino-4-deoxychorismate + L-glutamate  (cytosol)
   Genes: 765088.3.2170_21_22.peg or 765088.3.2170_21_22.peg

2. 4-aminobenzoate synthase (ADCL), EC 4.1.3.38
   4-amino-4-deoxychorismate → 4-Aminobenzoate + H+ + Pyruvate  (cytosol)
   Genes: 765088.3.537.peg

3. dihydropteroate synthase (DHPS), EC 2.5.1.15
   2-Amino-4-hydroxy-6-hydroxymethyl-7,8-dihydropteridine + 4-Aminobenzoate → Dihydropteroate + H2O  (cytosol)
   Genes: (WP_002517047.1 or HMPREF9586_RS06825) or WP_002525878.1

4. dihydrofolate synthase (DHFS), EC 6.3.2.12
   ATP + Dihydropteroate + L-glutamate → ADP + 7,8-Dihydrofolate + H+ + phosphate  (cytosol)
   Genes: 765088.3.1467_11_19.peg

5. dihydrofolate reductase (DHFOR2), EC 1.5.1.3
   7,8-Dihydrofolate + NADP+ ⇌ Folate + NADPH  (cytosol)
   Genes: HMPREF9586_RS01230

6. Dihydrofolate Reductase (DHFR), EC 1.5.1.3
   7,8-Dihydrofolate + H+ + NADPH ⇌ NADP+ + 5,6,7,8-Tetrahydrofolate  (cytosol)
   Genes: 765088.3.2143_12.peg

7. 5-Formyltetrahydrofolate:L-glutamate N-formiminotransferase (5MTHFGLUNFT)
   5-formyltetrahydrofolate(2-) + L-glutamate ⇌ H+ + N-Formyl-L-glutamate + 5,6,7,8-Tetrahydrofolate  (cytosol)
   Genes: WP_002517988.1 or HMPREF9586_RS0111435

8. TetrahydrofolateL-glutamate gamma-ligase (ADP-forming) (FPGS_tm), EC 6.3.2.17
   ATP + L-glutamate + 5,6,7,8-Tetrahydrofolate → ADP + H+ + phosphate + Tetrahydrofolyl-[Glu](2)  (cytosol)
   Genes: 765088.3.1467_11_19.peg

9. Formate-Tetrahydrofolate Ligase (FTHFL), EC 6.3.2.17
   ATP + Formate + 5,6,7,8-Tetrahydrofolate → 10-Formyltetrahydrofolate + ADP + phosphate  (cytosol)
   Genes: HMPREF9586_RS07890 or WP_032496461.1

10. Folylpolyglutamate Synthetase (10Fthf) (FPGS7), EC 6.3.2.17
   10-Formyltetrahydrofolate + ATP + 4 L-glutamate → 10-formyltetrahydrofolate-[Glu](5) + ADP + 3 H2O + H+ + phosphate  (cytosol)
   Genes: HMPREF9586_RS04265 and HMPREF9586_RS04265

11. formyltetrahydrofolate deformylase (FTHFD), EC 3.5.1.10
   10-Formyltetrahydrofolate + H2O → Formate + H+ + 5,6,7,8-Tetrahydrofolate  (cytosol)
   Genes: WP_002516034.1 or HMPREF9586_RS00615

12. Glutamate formiminotransferase (EC 2.1.2.5) @ Glutamate formyltransferase (GLUFORT)
   5-Formiminotetrahydrofolate + L-glutamate ⇌ N-Formimidoyl-L-glutamate + H+ + 5,6,7,8-Tetrahydrofolate  (cytosol)
   Genes: HMPREF9586_RS0111435 or WP_002517988.1

13. Glycine Cleavage System (GLYCL), EC 2.1.2.10
   Glycine + NAD+ + 5,6,7,8-Tetrahydrofolate → CO2 + 5,10-Methylenetetrahydrofolate + NADH + Ammonium  (cytosol)
   Genes: HMPREF9586_RS00580 or WP_002515979.1

14. methylenetetrahydrofolate reductase NADPH2 (METFR), EC 1.5.1.20
   5-Methyltetrahydrofolate + NADP+ ⇌ 2 H+ + 5,10-Methylenetetrahydrofolate + NADPH  (cytosol)
   Genes: HMPREF9586_RS04645

15. Methylenetetrahydrofolate Dehydrogenase (NADP) (MTHFD), EC 1.5.1.5
   5,10-Methylenetetrahydrofolate + NADP+ ⇌ 5,10-Methenyltetrahydrofolate + NADPH  (cytosol)
   Genes: HMPREF9586_RS00600 and HMPREF9586_RS00600

16. aminomethyltransferase (FOMETR)
   5-formyltetrahydrofolate(2-) + H+ ⇌ H2O + 5,10-Methenyltetrahydrofolate  (cytosol)
   Genes: HMPREF9586_RS00580 or WP_002515979.1

17. Methenyltetrahydrofolate Cyclohydrolase (MTHFC), EC 3.5.4.9
   H2O + 5,10-Methenyltetrahydrofolate ⇌ 10-Formyltetrahydrofolate + H+  (cytosol)
   Genes: (HMPREF9586_RS07890 or WP_032496461.1) or (HMPREF9586_RS00600 and HMPREF9586_RS00600)

18. rxn03005 (THFHL)
   N2-Formyl-N1-(5-phospho-D-ribosyl)glycinamide + 2 H+ + 5,6,7,8-Tetrahydrofolate ⇌ N1-(5-Phospho-D-ribosyl)glycinamide + H2O + 5,10-Methenyltetrahydrofolate  (cytosol)
   Genes: HMPREF9586_RS00580 or WP_002515979.1

19. dihydropteroate synthase (FOLD3), EC 2.5.1.15
   2-Amino-4-hydroxy-6-hydroxymethyl-7,8-dihydropteridine diphosphate + 4-Aminobenzoate → Dihydropteroate + Diphosphate  (cytosol)
   Genes: 765088.3.904.peg

20. alkaline phosphatase (Dihydroneopterin) (AKP1), EC 3.1.3.1
   7,8-dihydroneopterin 3-triphosphate(4-) + 3 H2O → Dihydroneopterin + 2 H+ + 3 phosphate  (cytosol)
   Genes: WP_002515785.1 or WP_002524882.1 or WP_002515873.1 or WP_002515940.1

21. dihydroneopterin aldolase (DHNPA), EC 4.1.2.25
   Dihydroneopterin → 2-Amino-4-hydroxy-6-hydroxymethyl-7,8-dihydropteridine + glycolaldehyde  (cytosol)
   Genes: 765088.3.905_7.peg

22. 2-amino-4-hydroxy-6-hydroxymethyldihydropteridine diphosphokinase (HPPK), EC 2.7.6.3
   2-Amino-4-hydroxy-6-hydroxymethyl-7,8-dihydropteridine + ATP → 2-Amino-4-hydroxy-6-hydroxymethyl-7,8-dihydropteridine diphosphate + AMP + H+  (cytosol)
   Genes: 765088.3.906.peg

23. Meso-diaminopimelate D-dehydrogenase (DAPMDH), EC 1.4.1.16
   meso-2,6-Diaminoheptanedioate + H2O + NADP+ ⇌ H+ + L-2-Amino-6-oxopimelate + NADPH + Ammonium  (cytosol)
   Genes: 765088.3.1917.peg

24. Dihydroneopterin triphosphate pyrophosphatase (DNTPPA), EC 3.6.1.-
   7,8-dihydroneopterin 3-triphosphate(4-) + H2O → Dihydroneopterin monophosphate + H+ + Diphosphate  (cytosol)

25. Dihydroneopterin monophosphate dephosphorylase (DNMPPA), EC 3.6.1.-
   Dihydroneopterin monophosphate + H2O → Dihydroneopterin + phosphate  (cytosol)

26. 5-Formethyltetrahydrofolate Cyclo-Ligase (FTHFCL), EC 6.3.3.2
   5-formyltetrahydrofolate(2-) + ATP → ADP + 5,10-Methenyltetrahydrofolate + phosphate  (cytosol)
   Genes: (WP_002517401.1 or HMPREF9586_RS05800) or HMPREF9586_RS08890

27. GTP 7, 8-8, 9-Dihydrolase (r0120), EC 3.5.4.16
   GTP + H2O → Formamidopyrimidine nucleoside triphosphate  (cytosol)
   Genes: HMPREF9586_RS06865

28. Formamidopyrimidine Nucleoside Triphosphate 7, 8-8, 9-Dihydrolase (r0775), EC 3.5.4.16
   Formamidopyrimidine nucleoside triphosphate + H2O → 2,5-Diaminopyrimidine nucleoside triphosphate + Formate + H+  (cytosol)
   Genes: HMPREF9586_RS06865

29. GTP 7, 8-8, 9-Dihydrolase (r0777), EC 3.5.4.16
   2,5-Diaminopyrimidine nucleoside triphosphate → 2,5-Diamino-6-(5-triphosphoryl-3,4-trihydroxy-2-oxopentyl)- amino-4-oxopyrimidine  (cytosol)
   Genes: HMPREF9586_RS06865

30. 2-Amino-4-Hydroxy-6- (Erythro-1, 2, 3-Trihydroxypropyl) Dihydropteridine Triphosphate 7, 8-8, 9-Dihydrolase (r0708), EC 3.5.4.16
   7,8-dihydroneopterin 3-triphosphate(4-) + H2O → 2,5-Diamino-6-(5-triphosphoryl-3,4-trihydroxy-2-oxopentyl)- amino-4-oxopyrimidine  (cytosol)
   Genes: HMPREF9586_RS06865

Genes: WP_002517988.1, HMPREF9586_RS0111435, 765088.3.537.peg, 765088.3.2170_21_22.peg, WP_002515785.1, WP_002524882.1, WP_002515873.1, WP_002515940.1, 765088.3.1917.peg, HMPREF9586_RS01230, 765088.3.2143_12.peg, 765088.3.1467_11_19.peg, 765088.3.905_7.peg, WP_002517047.1, HMPREF9586_RS06825, WP_002525878.1, 765088.3.904.peg, HMPREF9586_RS00580, WP_002515979.1, HMPREF9586_RS04265, WP_002517401.1, HMPREF9586_RS05800, HMPREF9586_RS08890, WP_002516034.1, HMPREF9586_RS00615, HMPREF9586_RS07890, WP_032496461.1, 765088.3.906.peg, HMPREF9586_RS04645, HMPREF9586_RS00600, HMPREF9586_RS06865